Cardiolipin Biosynthesis CL(14:0/18:3(9Z,12Z,15Z)/20:0/20:3(8Z,11Z,14Z)) (SMP0083280, PW084298)

Organism: Caenorhabditis elegans
Category: Metabolite Pathway / Metabolic

Description
Cardiolipin (CL) is an important component of the inner mitochondrial membrane where it constitutes about 20% of the total lipid composition. It is essential for the optimal function of numerous enzymes that are involved in mitochondrial energy metabolism (Wikipedia). Cardiolipin biosynthesis occurs mainly in the mitochondria, but there also exists an alternative synthesis route for CDP-diacylglycerol that takes place in the endoplasmic reticulum. This second route may supplement this pathway. All membrane-localized enzymes are coloured dark green in the image. First, dihydroxyacetone phosphate (or glycerone phosphate) from glycolysis is used by the cytosolic enzyme glycerol-3-phosphate dehydrogenase [NAD(+)] to synthesize sn-glycerol 3-phosphate. Second, the mitochondrial outer membrane enzyme glycerol-3-phosphate acyltransferase esterifies an acyl-group to the sn-1 position of sn-glycerol 3-phosphate to form 1-acyl-sn-glycerol 3-phosphate (lysophosphatidic acid or LPA). Third, the enzyme 1-acyl-sn-glycerol-3-phosphate acyltransferase converts LPA into phosphatidic acid (PA or 1,2-diacyl-sn-glycerol 3-phosphate) by esterifying an acyl-group to the sn-2 position of the glycerol backbone. PA is then transferred to the inner mitochondrial membrane to continue cardiolipin synthesis. Fourth, magnesium-dependent phosphatidate cytidylyltransferase catalyzes the conversion of PA into CDP-diacylglycerol. Fifth, CDP-diacylglycerol--glycerol-3-phosphate 3-phosphatidyltransferase synthesizes phosphatidylglycerophosphate (PGP). Sixth, phosphatidylglycerophosphatase and protein-tyrosine phosphatase dephosphorylates PGP to form phosphatidylglycerol (PG). Last, cardiolipin synthase catalyzes the synthesis of cardiolipin by transferring a phosphatidyl group from a second CDP-diacylglycerol to PG.

Proteins
Probable glycerol-3-phosphate dehydrogenase 2 (gpdh-2, P34517); Probable cardiolipin synthase (CMP-forming) (crls-1, O01916); Uncharacterized protein (F13D11.3, Q19388); CDP-diacylglycerol--glycerol-3-phosphate 3-phosphatidyltransferase (pgs-1, Q9BL79); Phosphatidate cytidylyltransferase (cdgs-1, P53439); Putative 1-acyl-sn-glycerol-3-phosphate acyltransferase acl-1 (acl-1, Q93841); Probable glycerol-3-phosphate acyltransferase, mitochondrial (acl-6, Q22949)

Metabolites
CDP-DG(14:0/18:3(9Z,12Z,15Z)); CDP-DG(20:0/20:3(8Z,11Z,14Z)); CL(14:0/18:3(9Z,12Z,15Z)/20:0/20:3(8Z,11Z,14Z)); Coenzyme A; Cytidine monophosphate; Cytidine triphosphate; Dihydroxyacetone phosphate; Glycerol 3-phosphate; Hydrogen Ion; LPA(14:0/0:0); NAD; NADH; PA(14:0/18:3(9Z,12Z,15Z)); PG(14:0/18:3(9Z,12Z,15Z)); PGP(14:0/18:3(9Z,12Z,15Z)); Phosphate; Pyrophosphate; Tetradecanoyl-CoA; Water; alpha-Linolenoyl-CoA

Reactions
1. NADH + Dihydroxyacetone phosphate + Hydrogen Ion => NAD + Glycerol 3-phosphate; enzyme: Glycerol-3-phosphate dehydrogenase [NAD(+)], cytoplasmic (gpdh-2)
2. Tetradecanoyl-CoA + Glycerol 3-phosphate => Coenzyme A + LPA(14:0/0:0); enzyme: Probable glycerol-3-phosphate acyltransferase, mitochondrial (acl-6)
3. alpha-Linolenoyl-CoA + LPA(14:0/0:0) => Coenzyme A + PA(14:0/18:3(9Z,12Z,15Z)); enzyme: Putative 1-acyl-sn-glycerol-3-phosphate acyltransferase acl-1 (acl-1)
4. Transport: PA(14:0/18:3(9Z,12Z,15Z)) [Mitochondrial Outer Membrane] => PA(14:0/18:3(9Z,12Z,15Z)) [Mitochondrial Inner Membrane]
5. Cytidine triphosphate + PA(14:0/18:3(9Z,12Z,15Z)) => CDP-DG(14:0/18:3(9Z,12Z,15Z)) + Pyrophosphate; enzyme: Phosphatidate cytidylyltransferase (cdgs-1); EC 2.7.7.41
6. CDP-DG(14:0/18:3(9Z,12Z,15Z)) + Glycerol 3-phosphate => Cytidine monophosphate + PGP(14:0/18:3(9Z,12Z,15Z)); enzyme: CDP-diacylglycerol--glycerol-3-phosphate 3-phosphatidyltransferase (pgs-1); EC 2.7.8.5
7. Water + PGP(14:0/18:3(9Z,12Z,15Z)) => PG(14:0/18:3(9Z,12Z,15Z)) + Phosphate; enzyme: Uncharacterized protein (F13D11.3)
8. PG(14:0/18:3(9Z,12Z,15Z)) + CDP-DG(20:0/20:3(8Z,11Z,14Z)) => Cytidine monophosphate + CL(14:0/18:3(9Z,12Z,15Z)/20:0/20:3(8Z,11Z,14Z)); enzyme: Probable cardiolipin synthase (CMP-forming) (crls-1)

Linked pathways
Glycolysis via Dihydroxyacetone phosphate

References
PMID 22409430, PMID 28978773, PMID 26121959, PMID 7906398, PMID 9851916, PMID 24449268